A KEGG organism pathway
Organism: Pteropus vampyrus (Indian flying fox) (Eukaryotes > Animals > Mammals > Chiroptera)
Genes are placed on KEGG's reference pathway by orthology. The organism may not use every step.

## Reactions
  (Glc)3 (GlcNAc)2 (Man)9 (PP-Dol)1 + Protein asparagine => Dolichyl diphosphate + (Glc)3 (GlcNAc)2 (Man)9 (Asn)1. Protein asparagine + G00008 <=> Dolichyl diphosphate + G00009 (R05976, EC 2.4.99.18). Catalysed by dolichyl-diphosphooligosaccharide---protein glycosyltransferase subunit 4: OST4 (120621858); dolichyl-diphosphooligosaccharide---protein glycosyltransferase: STT3B (120586800), STT3A (120610458); dolichyl-diphosphooligosaccharide---protein glycosyltransferase subunit 1 (ribophorin I): RPN1 (120612139); dolichyl-diphosphooligosaccharide---protein glycosyltransferase subunit 2 (ribophorin II): RPN2 (120603631); dolichyl-diphosphooligosaccharide---protein glycosyltransferase subunit DAD1/OST2: DAD1 (120593960); dolichyl-diphosphooligosaccharide---protein glycosyltransferase subunit DDOST/WBP1: DDOST (120596304); dolichyl-diphosphooligosaccharide---protein glycosyltransferase subunit MAGT1/TUSC3: TUSC3 (120583836), MAGT1 (120591682); oligosaccharyltransferase complex subunit OSTC: OSTC (120591109); transmembrane protein 258: TMEM258 (120600654), 120613413, 120618006; dolichyl-diphosphooligosaccharide--protein glycosyltransferase subunit KCP2: KRTCAP2 (120592140).
  (GlcNAc)2 (Man)9 (Asn)1 => (GlcNAc)2 (Man)8 (Asn)1. H2O + G00011 <=> D-Mannose + G10694 (R06722, EC 3.2.1.209). Catalysed by endoplasmic reticulum Man9GlcNAc2 1,2-alpha-mannosidase: MAN1B1 (120599824).
  (GlcNAc)2 (Man)8 (Asn)1 => (GlcNAc)2 (Man)5 (Asn)1. G10694 + 3 H2O <=> G00012 + 3 D-Mannose (R12479, EC 3.2.1.113). Catalysed by mannosyl-oligosaccharide alpha-1,2-mannosidase: MAN1A2 (120585094), MAN1C1 (120595966), MAN1A1 (120609165).
  (GlcNAc)2 (Man)5 (Asn)1 => (GlcNAc)3 (Man)5 (Asn)1. UDP-N-acetyl-D-glucosamine + G00012 <=> UDP + G00013 (R05983, EC 2.4.1.101). Catalysed by alpha-1,3-mannosyl-glycoprotein beta-1,2-N-acetylglucosaminyltransferase: MGAT1 (120616608).
  (GlcNAc)3 (Man)5 (Asn)1 => (GlcNAc)3 (Man)3 (Asn)1. G00013 + 2 H2O <=> G00014 + 2 alpha-D-Mannose (R05984, EC 3.2.1.114). Catalysed by alpha-mannosidase II: MAN2A1 (120590802), MAN2A2 (120599240).
  (GlcNAc)3 (Man)3 (Asn)1 => (GlcNAc)4 (Man)3 (Asn)1. UDP-N-acetyl-D-glucosamine + G00014 <=> UDP + G00015 (R05985, EC 2.4.1.143). Catalysed by alpha-1,6-mannosyl-glycoprotein beta-1,2-N-acetylglucosaminyltransferase: MGAT2 (120597937).
  (GlcNAc)4 (Man)3 (Asn)1 => Core fucose. GDP-L-fucose + G00015 <=> GDP + Core fucose (R05988, EC 2.4.1.68). Catalysed by glycoprotein 6-alpha-L-fucosyltransferase: FUT8 (120612754).
  Core fucose => (Gal)2 (GlcNAc)4 (LFuc)1 (Man)3 (Asn)1. 2 UDP-D-galactose + Core fucose <=> 2 UDP + G00017 (R05989, EC 2.4.1.38). Catalysed by beta-1,4-galactosyltransferase 1: B4GALT1 (120612917); beta-1,4-galactosyltransferase 2: B4GALT2 (120619485); beta-1,4-galactosyltransferase 3: B4GALT3 (120584209).
  (GlcNAc)3 (Man)3 (Asn)1 => (GlcNAc)3 (LFuc)1 (Man)3 (Asn)1. GDP-L-fucose + G00014 <=> GDP + G10770 (R09319, EC 2.4.1.68). Catalysed by glycoprotein 6-alpha-L-fucosyltransferase: FUT8.
  (Gal)1 (GlcNAc)3 (LFuc)1 (Man)3 (Asn)1 => (Gal)1 (GlcNAc)2 (LFuc)1 (Man)3 (Asn)1. G13057 + H2O <=> N-Acetyl-D-glucosamine + G13058 (R09323, EC 3.2.1.52). Catalysed by hexosaminidase: HEXD (120600125).
  UDP-N-acetyl-D-glucosamine + N-Acetyl-D-glucosaminyldiphosphodolichol <=> UDP + N,N'-Chitobiosyldiphosphodolichol (R05970, EC 2.4.1.141). Catalysed by beta-1,4-N-acetylglucosaminyltransferase: ALG13 (120612325); beta-1,4-N-acetylglucosaminyltransferase: ALG14 (120607813).
  GDP-D-mannose + N,N'-Chitobiosyldiphosphodolichol <=> GDP + G00003 (R05972, EC 2.4.1.142). Catalysed by beta-1,4-mannosyltransferase: ALG1 (120620363).
  GDP-D-mannose + G00003 <=> GDP + G00004 (R05973, EC 2.4.1.132). Catalysed by alpha-1,3/alpha-1,6-mannosyltransferase: ALG2 (120597193).
  UDP-N-acetyl-D-glucosamine + G00015 <=> UDP + G00020 (R05987, EC 2.4.1.145). Catalysed by alpha-1,3-mannosylglycoprotein beta-1,4-N-acetylglucosaminyltransferase A/B: MGAT4A (120610228), MGAT4D (120613173), MGAT4B (120616618).
  G00005 + GDP-D-mannose <=> G10526 + GDP (R06127, EC 2.4.1.131). Catalysed by alpha-1,2-mannosyltransferase: ALG11 (120583884).
  G10526 + GDP-D-mannose <=> G00006 + GDP (R06128, EC 2.4.1.131). Catalysed by alpha-1,2-mannosyltransferase: ALG11.
  GDP-D-mannose + G00004 <=> GDP + G00005 (R06238, EC 2.4.1.257). Catalysed by alpha-1,3/alpha-1,6-mannosyltransferase: ALG2.
  Dolichyl phosphate D-mannose + G00006 <=> Dolichyl phosphate + G10595 (R06258, EC 2.4.1.258). Catalysed by alpha-1,3-mannosyltransferase: ALG3 (120592899).
  Dolichyl phosphate D-mannose + G10596 <=> Dolichyl phosphate + G10597 (R06260, EC 2.4.1.260). Catalysed by alpha-1,6-mannosyltransferase: ALG12 (120602849).
  Dolichyl phosphate D-mannose + G10597 <=> Dolichyl phosphate + G00007 (R06261, EC 2.4.1.261). Catalysed by alpha-1,2-mannosyltransferase: ALG9 (120621985).

## Interactions and regulation (reference wiring, genes placed by orthology)
  MAN1B1 is linked to MAN1A2/MAN1C1/MAN1A1 (relation type not given).
  MAN1A2/MAN1C1/MAN1A1 is linked to MGAT1 (relation type not given).
  MGAT1 is linked to MAN2A1/MAN2A2 (relation type not given).
  MAN2A1/MAN2A2 is linked to MGAT2 (relation type not given).

## Other genes on the map
  ST3GAL3 (120619340): N-acetyllactosaminide alpha-2,3-sialyltransferase (sialyltransferase 6) [K00781; EC 2.4.3.6]
  B4GALNT3 (120607341): beta-1,4-N-acetylgalactosaminyltransferase 3 [K09656; EC 2.4.1.244]
  B4GALNT4 (120584649): beta-1,4-N-acetylgalactosaminyltransferase 4 [K09657; EC 2.4.1.244]
  CHST8 (120622854): carbohydrate 4-sulfotransferase 8 [K09672; EC 2.8.2.-]
  CHST9 (120587224): carbohydrate 4-sulfotransferase 9 [K09673; EC 2.8.2.-]
  HEXA (120597867): hexosaminidase [K12373; EC 3.2.1.52]
  HEXB (120598586): hexosaminidase [K12373; EC 3.2.1.52]
  MGAT4C (120607266): alpha-1,3-mannosylglycoprotein beta-1,4-N-acetylglucosaminyltransferase C [K13748; EC 2.4.1.201, 2.4.1.145]

The pathway described above: Various types of N-glycan biosynthesis - Pteropus vampyrus (Indian flying fox)
KEGG pathway pgig00513
Class: Metabolism > Glycan biosynthesis and metabolism

## Modules complete in this genome
  N-glycosylation by oligosaccharyltransferase (M00072)
